Streptomycin biosynthesis - Streptococcus anginosus C238
KEGG pathway sanc00521
Organism: Streptococcus anginosus C238 (Prokaryotes > Bacteria > Bacilli > Streptococcus)
Projected from a reference pathway through KEGG orthologs, so not all of it need apply to this organism.
Class: Metabolism > Biosynthesis of other secondary metabolites

## dTDP-L-Rha biosynthesis, Glc-1P => dTDP-L-Rha (module M00793, complete in this genome)
Step 1: D-Glucose 1-phosphate => dTDP-glucose. dTTP + D-Glucose 1-phosphate <=> Diphosphate + dTDP-glucose (R02328, EC 2.7.7.24). Catalysed by glucose-1-phosphate thymidylyltransferase: rmlA (SANR_0664).
Step 2: dTDP-glucose => dTDP-4-oxo-6-deoxy-D-glucose. dTDP-glucose <=> dTDP-4-oxo-6-deoxy-D-glucose + H2O (R06513, EC 4.2.1.46). Catalysed by dTDP-glucose 4,6-dehydratase: cpsN (SANR_0666).
Step 3: dTDP-4-oxo-6-deoxy-D-glucose <=> dTDP-4-dehydro-beta-L-rhamnose (R06514, EC 5.1.3.13). Catalysed by dTDP-4-dehydrorhamnose 3,5-epimerase: cpsM (SANR_0665).
Step 4: dTDP-4-dehydro-beta-L-rhamnose => dTDP-L-rhamnose. dTDP-L-rhamnose + NADP+ <=> dTDP-4-dehydro-beta-L-rhamnose + NADPH + H+ (R02777, EC 1.1.1.133). Catalysed by dTDP-4-dehydrorhamnose reductase: rmlD (SANR_0675).

## Further reactions
  D-Glucose 1-phosphate <=> D-Glucose 6-phosphate (R08639, EC 5.4.2.2). Catalysed by phosphoglucomutase: pgm (SANR_1220), SANR_0791.
  1D-myo-Inositol 3-phosphate => myo-Inositol. 1D-myo-Inositol 3-phosphate + H2O <=> myo-Inositol + Orthophosphate (R01187, EC 3.1.3.25). Catalysed by myo-inositol-1(or 4)-monophosphatase: suhB (SANR_0847).
  D-Glucose => D-Glucose 6-phosphate. ATP + D-Glucose <=> ADP + D-Glucose 6-phosphate (R00299, EC 2.7.1.2). Catalysed by glucokinase: glcK (SANR_1125).

## Modules complete in this genome
  dTDP-L-Rha biosynthesis, Glc-1P => dTDP-L-Rha (M00793)
